Glycerophospholipid metabolism in Salmonella enterica subsp enterica serovar Enteritidis str CDC 2010K 1010 (part 2 of 2)
Subsystem of AGORA2 Salmonella enterica subsp enterica serovar Enteritidis str CDC 2010K 1010, a genome-scale metabolic model of Salmonella enterica subsp enterica serovar Enteritidis str CDC 2010K 1010, version 2.01. It holds 189 reactions and 26 genes.

99. anteisoheptadecanoyl-Phosphatidylglycerophosphate phosphohydrolase, EC 3.1.3.27
   Water + Phosphatidylglycerophosphate (14-methyl-hexadecanoyl, anteiso-C17) → Phosphatidylglycerol (14-methyl-hexadecanoyl, anteiso-C17) + hydrogenphosphate  (cytosol)
   Genes: SEEE1010_RS41120 or SEEE1010_RS43435

100. anteisoheptadecanoyl-CDPdiacylglycerol-serine O-phosphatidyltransferase, EC 2.7.8.8
   CDP-1,2-dianteisoheptadecanoylglycerol (14-methyl-hexadecanoyl, anteiso-C17) + L-serine → CMP + proton + Phosphatidylserine (14-methyl-hexadecanoyl, anteiso-C17)  (cytosol)
   Genes: SEEE1010_RS29010

101. anteisoheptadecanoyl-phosphatidylserine decarboxylase, EC 4.1.1.65
   proton + Phosphatidylserine (14-methyl-hexadecanoyl, anteiso-C17) → Carbon dioxide + Phosphatidylethanolamine (14-methyl-hexadecanoyl, anteiso-C17)  (cytosol)
   Genes: SEEE1010_RS38385

102. isotetradecanoyl-glycerol-3-phosphate O-acyltransferase, EC 2.3.1.15
   Glycerol 3-phosphate + proton + fa1coa,Iso-C14:0 CoA Isotetradecanoyl-CoA → 1-isotetradecanoyl-sn-glycerol 3-phosphate (12-methyl-tridecanoyl, iso-C14) + Coenzyme A  (cytosol)
   Genes: SEEE1010_RS38920 or (SEEE1010_RS34685 and SEEE1010_RS30650)

103. isotetradecanoyl-1-acylglycerol-3-phosphate O-acyltransferase, EC 2.3.1.51
   1-isotetradecanoyl-sn-glycerol 3-phosphate (12-methyl-tridecanoyl, iso-C14) + fa1coa,Iso-C14:0 CoA Isotetradecanoyl-CoA → Coenzyme A + proton + 1,2-diisotetradecanoyl-sn-glycerol 3-phosphate (12-methyl-tridecanoyl, iso-C14)  (cytosol)
   Genes: SEEE1010_RS34850

104. isotetradecanoyl-phosphatidate cytidylyltransferase, EC 2.7.7.41
   CTP + proton + 1,2-diisotetradecanoyl-sn-glycerol 3-phosphate (12-methyl-tridecanoyl, iso-C14) → CDP-1,2-diisotetradecanoylglycerol (12-methyl-tridecanoyl, iso-C14) + Diphosphate  (cytosol)
   Genes: SEEE1010_RS33635

105. isotetradecanoyl-CDPdiacylglycerolsn-glycerol-3-phosphate 3-phosphatidyltransferase, EC 2.7.8.5
   CDP-1,2-diisotetradecanoylglycerol (12-methyl-tridecanoyl, iso-C14) + Glycerol 3-phosphate → CMP + proton + Phosphatidylglycerophosphate (12-methyltridecanoyl, iso-C14)  (cytosol)
   Genes: SEEE1010_RS44675

106. isotetradecanoyl-Phosphatidylglycerophosphate phosphohydrolase, EC 3.1.3.27
   Water + Phosphatidylglycerophosphate (12-methyltridecanoyl, iso-C14) → Phosphatidylglycerol (12-methyltridecanoyl, iso-C14) + hydrogenphosphate  (cytosol)
   Genes: SEEE1010_RS41120 or SEEE1010_RS43435

107. isotetradecanoyl-CDPdiacylglycerol-serine O-phosphatidyltransferase, EC 2.7.8.8
   CDP-1,2-diisotetradecanoylglycerol (12-methyl-tridecanoyl, iso-C14) + L-serine → CMP + proton + Phosphatidylserine (12-methyl-tridecanoyl, iso-C14)  (cytosol)
   Genes: SEEE1010_RS29010

108. isotetradecanoyl-phosphatidylserine decarboxylase, EC 4.1.1.65
   proton + Phosphatidylserine (12-methyl-tridecanoyl, iso-C14) → Carbon dioxide + Phosphatidylethanolamine (12-methyl-tridecanoyl, iso-C14)  (cytosol)
   Genes: SEEE1010_RS38385

109. isopentadecanoyl-glycerol-3-phosphate O-acyltransferase, EC 2.3.1.15
   Glycerol 3-phosphate + proton + fa3coa,Iso-C15:0 CoA Isopentadecanoyl-CoA → 1-isopentadecanoyl-sn-glycerol 3-phosphate (13-methyl-tetradecanoyl, iso-C15) + Coenzyme A  (cytosol)
   Genes: SEEE1010_RS38920 or (SEEE1010_RS34685 and SEEE1010_RS30650)

110. isopentadecanoyl-1-acylglycerol-3-phosphate O-acyltransferase, EC 2.3.1.51
   1-isopentadecanoyl-sn-glycerol 3-phosphate (13-methyl-tetradecanoyl, iso-C15) + fa3coa,Iso-C15:0 CoA Isopentadecanoyl-CoA → Coenzyme A + proton + 1,2-diisopentadecanoyl-sn-glycerol 3-phosphate (13-methyl-tetradecanoyl, iso-C15)  (cytosol)
   Genes: SEEE1010_RS34850

111. isopentadecanoyl-phosphatidate cytidylyltransferase, EC 2.7.7.41
   CTP + proton + 1,2-diisopentadecanoyl-sn-glycerol 3-phosphate (13-methyl-tetradecanoyl, iso-C15) → CDP-1,2-diisopentadecanoylglycerol (13-methyl-tetradecanoyl, iso-C15) + Diphosphate  (cytosol)
   Genes: SEEE1010_RS33635

112. isopentadecanoyl-CDPdiacylglycerolsn-glycerol-3-phosphate 3-phosphatidyltransferase, EC 2.7.8.5
   CDP-1,2-diisopentadecanoylglycerol (13-methyl-tetradecanoyl, iso-C15) + Glycerol 3-phosphate → CMP + proton + Phosphatidylglycerophosphate (13-methyltetradecanoyl, iso-C15)  (cytosol)
   Genes: SEEE1010_RS44675

113. isopentadecanoyl-Phosphatidylglycerophosphate phosphohydrolase, EC 3.1.3.27
   Water + Phosphatidylglycerophosphate (13-methyltetradecanoyl, iso-C15) → Phosphatidylglycerol (13-methyltetradecanoyl, iso-C15) + hydrogenphosphate  (cytosol)
   Genes: SEEE1010_RS41120 or SEEE1010_RS43435

114. isopentadecanoyl-CDPdiacylglycerol-serine O-phosphatidyltransferase, EC 2.7.8.8
   CDP-1,2-diisopentadecanoylglycerol (13-methyl-tetradecanoyl, iso-C15) + L-serine → CMP + proton + Phosphatidylserine (13-methyl-tetradecanoyl, iso-C15)  (cytosol)
   Genes: SEEE1010_RS29010

115. isopentadecanoyl-phosphatidylserine decarboxylase, EC 4.1.1.65
   proton + Phosphatidylserine (13-methyl-tetradecanoyl, iso-C15) → Carbon dioxide + Phosphatidylethanolamine (13-methyl-tetradecanoyl, iso-C15)  (cytosol)
   Genes: SEEE1010_RS38385

116. isohexadecanoyl-glycerol-3-phosphate O-acyltransferase, EC 2.3.1.15
   Glycerol 3-phosphate + proton + fa6coa,Iso-C16:0 CoA Isohexadecanoyl-CoA → 1-isohexadecanoyl-sn-glycerol 3-phosphate (14-methyl-pentadecanoyl, iso-C16) + Coenzyme A  (cytosol)
   Genes: SEEE1010_RS38920 or (SEEE1010_RS30650 and SEEE1010_RS34685)

117. isohexadecanoyl-1-acylglycerol-3-phosphate O-acyltransferase, EC 2.3.1.51
   1-isohexadecanoyl-sn-glycerol 3-phosphate (14-methyl-pentadecanoyl, iso-C16) + fa6coa,Iso-C16:0 CoA Isohexadecanoyl-CoA → Coenzyme A + proton + 1,2-diisohexadecanoyl-sn-glycerol 3-phosphate (14-methyl-pentadecanoyl, iso-C16)  (cytosol)
   Genes: SEEE1010_RS34850

118. isohexadecanoyl-phosphatidate cytidylyltransferase, EC 2.7.7.41
   CTP + proton + 1,2-diisohexadecanoyl-sn-glycerol 3-phosphate (14-methyl-pentadecanoyl, iso-C16) → CDP-1,2-diisohexadecanoylglycerol (14-methyl-pentadecanoyl, iso-C16) + Diphosphate  (cytosol)
   Genes: SEEE1010_RS33635

119. isohexadecanoyl-CDPdiacylglycerolsn-glycerol-3-phosphate 3-phosphatidyltransferase, EC 2.7.8.5
   CDP-1,2-diisohexadecanoylglycerol (14-methyl-pentadecanoyl, iso-C16) + Glycerol 3-phosphate → CMP + proton + Phosphatidylglycerophosphate (14-methylpentadecanoyl, iso-C16)  (cytosol)
   Genes: SEEE1010_RS44675

120. isohexadecanoyl-Phosphatidylglycerophosphate phosphohydrolase, EC 3.1.3.27
   Water + Phosphatidylglycerophosphate (14-methylpentadecanoyl, iso-C16) → Phosphatidylglycerol (14-methylpentadecanoyl, iso-C16) + hydrogenphosphate  (cytosol)
   Genes: SEEE1010_RS41120 or SEEE1010_RS43435

121. isohexadecanoyl-CDPdiacylglycerol-serine O-phosphatidyltransferase, EC 2.7.8.8
   CDP-1,2-diisohexadecanoylglycerol (14-methyl-pentadecanoyl, iso-C16) + L-serine → CMP + proton + Phosphatidylserine (14-methyl-pentadecanoyl, iso-C16)  (cytosol)
   Genes: SEEE1010_RS29010

122. isohexadecanoyl-phosphatidylserine decarboxylase, EC 4.1.1.65
   proton + Phosphatidylserine (14-methyl-pentadecanoyl, iso-C16) → Carbon dioxide + Phosphatidylethanolamine (14-methyl-pentadecanoyl, iso-C16)  (cytosol)
   Genes: SEEE1010_RS38385

123. isoheptadecanoyl-glycerol-3-phosphate O-acyltransferase, EC 2.3.1.15
   Glycerol 3-phosphate + fa11coa, Iso-C17:0 CoA Isoheptadecanoyl-CoA → 1-isoheptadecanoyl-sn-glycerol 3-phosphate (15-methyl-hexadecanoyl, iso-C17) + Coenzyme A  (cytosol)
   Genes: SEEE1010_RS38920 or (SEEE1010_RS30650 and SEEE1010_RS34685)

124. isoheptadecanoyl-1-acylglycerol-3-phosphate O-acyltransferase, EC 2.3.1.51
   1-isoheptadecanoyl-sn-glycerol 3-phosphate (15-methyl-hexadecanoyl, iso-C17) + fa11coa, Iso-C17:0 CoA Isoheptadecanoyl-CoA → Coenzyme A + 1,2-diisoheptadecanoyl-sn-glycerol 3-phosphate (15-methyl-hexadecanoyl, iso-C17)  (cytosol)
   Genes: SEEE1010_RS34850

125. isoheptadecanoyl-phosphatidate cytidylyltransferase, EC 2.7.7.41
   CTP + proton + 1,2-diisoheptadecanoyl-sn-glycerol 3-phosphate (15-methyl-hexadecanoyl, iso-C17) → CDP-1,2-diisoheptadecanoylglycerol (15-methyl-hexadecanoyl, iso-C17) + Diphosphate  (cytosol)
   Genes: SEEE1010_RS33635

126. isoheptadecanoyl-CDPdiacylglycerolsn-glycerol-3-phosphate 3-phosphatidyltransferase, EC 2.7.8.5
   CDP-1,2-diisoheptadecanoylglycerol (15-methyl-hexadecanoyl, iso-C17) + Glycerol 3-phosphate → CMP + proton + Phosphatidylglycerophosphate (15-methyl-hexadecanoyl, iso-C17)  (cytosol)
   Genes: SEEE1010_RS44675

127. isoheptadecanoyl-Phosphatidylglycerophosphate phosphohydrolase, EC 3.1.3.27
   Water + Phosphatidylglycerophosphate (15-methyl-hexadecanoyl, iso-C17) → Phosphatidylglycerol (15-methyl-hexadecanoyl, iso-C17) + hydrogenphosphate  (cytosol)
   Genes: SEEE1010_RS41120 or SEEE1010_RS43435

128. isoheptadecanoyl-CDPdiacylglycerol-serine O-phosphatidyltransferase, EC 2.7.8.8
   CDP-1,2-diisoheptadecanoylglycerol (15-methyl-hexadecanoyl, iso-C17) + L-serine → CMP + proton + Phosphatidylserine (15-methyl-hexadecanoyl, iso-C17)  (cytosol)
   Genes: SEEE1010_RS29010

129. isoheptadecanoyl-phosphatidylserine decarboxylase, EC 4.1.1.65
   proton + Phosphatidylserine (15-methyl-hexadecanoyl, iso-C17) → Carbon dioxide + Phosphatidylethanolamine (15-methyl-hexadecanoyl, iso-C17)  (cytosol)
   Genes: SEEE1010_RS38385

130. Glycerol-3-Phosphate Dehydrogenase (NAD), EC 1.1.1.94
   Glycerol 3-phosphate + Nicotinamide adenine dinucleotide ⇌ Dihydroxyacetone phosphate + proton + Nicotinamide adenine dinucleotide - reduced  (cytosol)
   Genes: SEEE1010_RS42110

131. glycerol-3-phosphate dehydrogenase (NADP), EC 1.1.1.94
   Glycerol 3-phosphate + Nicotinamide adenine dinucleotide phosphate → Dihydroxyacetone phosphate + proton + Nicotinamide adenine dinucleotide phosphate - reduced  (cytosol)
   Genes: SEEE1010_RS42110

132. glycerol-3-phosphate dehydrogenase (ubiquinone-8), EC 1.1.99.5
   Glycerol 3-phosphate + Ubiquinone-8 → Dihydroxyacetone phosphate + Ubiquinol-8  (cytosol)
   Genes: SEEE1010_RS26460 or (SEEE1010_RS27440 and SEEE1010_RS27445)

133. glycerol-3-phosphate dehydrogenase (menaquinone-8), EC 1.1.99.5
   Glycerol 3-phosphate + Menaquinone 8 → Dihydroxyacetone phosphate + Menaquinol 8  (cytosol)
   Genes: SEEE1010_RS26460 or (SEEE1010_RS27440 and SEEE1010_RS27445)

134. glycerol-3-phosphate dehydrogenase (demethylmenaquinone-8), EC 1.1.99.5
   2-Demethylmenaquinone 8 + Glycerol 3-phosphate → 2-Demethylmenaquinol 8 + Dihydroxyacetone phosphate  (cytosol)
   Genes: SEEE1010_RS26460 or (SEEE1010_RS27445 and SEEE1010_RS27440)

135. glycerol 3 phosphate dehydrogenase FAD irreversible
   Flavin adenine dinucleotide oxidized + Glycerol 3-phosphate → Dihydroxyacetone phosphate + Flavin adenine dinucleotide reduced  (cytosol)
   Genes: SEEE1010_RS27445 or SEEE1010_RS26460 or SEEE1010_RS27440

136. Phosphatidylserine syntase (n-C14:0), EC 2.7.8.8
   CDP-1,2-ditetradecanoylglycerol + L-serine → CMP + proton + phosphatidylserine (ditetradecanoyl, n-C14:0)  (cytosol)
   Genes: SEEE1010_RS29010

137. Phosphatidylserine decarboxylase (n-C14:0), EC 4.1.1.65
   proton + phosphatidylserine (ditetradecanoyl, n-C14:0) → Carbon dioxide + phosphatidylethanolamine (ditetradecanoyl, n-C14:0)  (cytosol)
   Genes: SEEE1010_RS38385

138. 6-carboxyhexanoate-CoA ligase, EC 6.2.1.14
   ATP + Coenzyme A + Pimelate → AMP + Pimeloyl-CoA + Diphosphate  (cytosol)

139. diacylglycerol kinase (n-C12:0), EC 2.7.1.107
   1,2-Diacyl-sn-glycerol (didodecanoyl, n-C12:0) + ATP → ADP + proton + 1,2-didodecanoyl-sn-glycerol 3-phosphate  (cytosol)
   Genes: SEEE1010_RS38915

140. diacylglycerol kinase (n-C14:0), EC 2.7.1.107
   1,2-Diacyl-sn-glycerol (ditetradecanoyl, n-C14:0) + ATP → ADP + proton + 1,2-ditetradecanoyl-sn-glycerol 3-phosphate  (cytosol)
   Genes: SEEE1010_RS38915

141. diacylglycerol kinase (n-C14:1), EC 2.7.1.107
   1,2-Diacyl-sn-glycerol (ditetradec-7-enoyl, n-C14:1) + ATP → ADP + proton + 1,2-ditetradec-7-enoyl-sn-glycerol 3-phosphate  (cytosol)
   Genes: SEEE1010_RS38915

142. diacylglycerol kinase (n-C16:0), EC 2.7.1.107
   1,2-Diacyl-sn-glycerol (dihexadecanoyl, n-C16:0) + ATP → ADP + proton + 1,2-dihexadecanoyl-sn-glycerol 3-phosphate  (cytosol)
   Genes: SEEE1010_RS38915

143. diacylglycerol kinase (n-C16:1), EC 2.7.1.107
   1,2-Diacyl-sn-glycerol (dihexadec-9-enoyl, n-C16:1) + ATP → ADP + proton + 1,2-dihexadec-9-enoyl-sn-glycerol 3-phosphate  (cytosol)
   Genes: SEEE1010_RS38915

144. diacylglycerol kinase (n-C18:0), EC 2.7.1.107
   1,2-Diacyl-sn-glycerol (dioctadecanoyl, n-C18:0) + ATP → ADP + proton + 1,2-dioctadecanoyl-sn-glycerol 3-phosphate  (cytosol)
   Genes: SEEE1010_RS38915

145. diacylglycerol kinase (n-C18:1), EC 2.7.1.107
   1,2-Diacyl-sn-glycerol (dioctadec-11-enoyl, n-C18:1) + ATP → ADP + proton + 1,2-dioctadec-11-enoyl-sn-glycerol 3-phosphate  (cytosol)
   Genes: SEEE1010_RS38915

146. Glycerophosphodiester Phosphodiesterase (Glycerophosphocholine), EC 3.1.4.2, 3.1.4.46
   sn-Glycero-3-phosphocholine + Water → Choline + Glycerol 3-phosphate + proton  (cytosol)
   Genes: SEEE1010_RS26590 or SEEE1010_RS27430

147. anteisoheptadecanoyl-Diacylglycerol kinase, EC 2.7.1.107
   1,2-Dianteisoheptadecanoyl-sn-glycerol + ATP → ADP + proton + 1,2-dianteisoheptadecanoyl-sn-glycerol 3-phosphate (14-methyl-hexadecanoyl, anteiso-C17)  (cytosol)
   Genes: SEEE1010_RS38915

148. anteisopentadecanoyl-Diacylglycerol kinase, EC 2.7.1.107
   1,2-Dianteisopentadecanoyl-sn-glycerol + ATP → ADP + proton + 1,2-dianteisopentadecanoyl-sn-glycerol 3-phosphate (12-methyl-tetradecanoyl, anteiso-C15)  (cytosol)
   Genes: SEEE1010_RS38915

149. isoheptadecanoyl-Diacylglycerol kinase, EC 2.7.1.107
   1,2-Diisoheptadecanoyl-sn-glycerol + ATP → ADP + proton + 1,2-diisoheptadecanoyl-sn-glycerol 3-phosphate (15-methyl-hexadecanoyl, iso-C17)  (cytosol)
   Genes: SEEE1010_RS38915

150. isohexadecanoyl-Diacylglycerol kinase, EC 2.7.1.107
   1,2-Diisohexadecanoyl-sn-glycerol + ATP → ADP + proton + 1,2-diisohexadecanoyl-sn-glycerol 3-phosphate (14-methyl-pentadecanoyl, iso-C16)  (cytosol)
   Genes: SEEE1010_RS38915

151. isopentadecanoyl-Diacylglycerol kinase, EC 2.7.1.107
   1,2-Diisopentadecanoyl-sn-glycerol + ATP → ADP + proton + 1,2-diisopentadecanoyl-sn-glycerol 3-phosphate (13-methyl-tetradecanoyl, iso-C15)  (cytosol)
   Genes: SEEE1010_RS38915

152. isotetradecanoyl-Diacylglycerol kinase, EC 2.7.1.107
   1,2-Diisotetradecanoyl-sn-glycerol + ATP → ADP + proton + 1,2-diisotetradecanoyl-sn-glycerol 3-phosphate (12-methyl-tridecanoyl, iso-C14)  (cytosol)
   Genes: SEEE1010_RS38915

153. Lysophospholipase L1 (2-acylglycerophosphoethanolamine, n-C12:0), EC 3.1.1.5
   1-Acyl-sn-glycero-3-phosphoethanolamine (n-C12:0) + Water → laurate + sn-Glycero-3-phosphoethanolamine + proton  (cytosol)
   Genes: SEEE1010_RS32460

154. Glycerophosphodiester phosphodiesterase (Glycerophosphoethanolamine), EC 3.1.4.46
   sn-Glycero-3-phosphoethanolamine + Water → Ethanolamine + Glycerol 3-phosphate + proton  (cytosol)
   Genes: SEEE1010_RS26590 or SEEE1010_RS27430

155. Lysophospholipase L1 (2-acylglycerophosphoethanolamine, n-C14:0), EC 3.1.1.5
   1-Acyl-sn-glycero-3-phosphoethanolamine (n-C14:0) + Water → sn-Glycero-3-phosphoethanolamine + proton + tetradecanoate (n-C14:0)  (cytosol)
   Genes: SEEE1010_RS32460

156. Lysophospholipase L1 (2-acylglycerophosphoethanolamine, n-C14:1), EC 3.1.1.5
   1-Acyl-sn-glycero-3-phosphoethanolamine (n-C14:1) + Water → sn-Glycero-3-phosphoethanolamine + proton + tetradecenoate (n-C14:1)  (cytosol)
   Genes: SEEE1010_RS32460

157. Lysophospholipase L1 (2-acylglycerophosphoethanolamine, n-C16:0), EC 3.1.1.5
   1-Acyl-sn-glycero-3-phosphoethanolamine (n-C16:0) + Water → sn-Glycero-3-phosphoethanolamine + proton + Hexadecanoate (n-C16:0)  (cytosol)
   Genes: SEEE1010_RS32460

158. Lysophospholipase L1 (2-acylglycerophosphoethanolamine, n-C16:1), EC 3.1.1.5
   1-Acyl-sn-glycero-3-phosphoethanolamine (n-C16:1) + Water → sn-Glycero-3-phosphoethanolamine + proton + Hexadecenoate (n-C16:1)  (cytosol)
   Genes: SEEE1010_RS32460

159. Lysophospholipase L1 (2-acylglycerophosphoethanolamine, n-C18:0), EC 3.1.1.5
   1-Acyl-sn-glycero-3-phosphoethanolamine (n-C18:0) + Water → sn-Glycero-3-phosphoethanolamine + proton + octadecanoate (n-C18:0)  (cytosol)
   Genes: SEEE1010_RS32460

160. Lysophospholipase L1 (2-acylglycerophosphoethanolamine, n-C18:1), EC 3.1.1.5
   1-Acyl-sn-glycero-3-phosphoethanolamine (n-C18:1) + Water → sn-Glycero-3-phosphoethanolamine + proton + octadecenoate (n-C18:1)  (cytosol)
   Genes: SEEE1010_RS32460

161. Lysophospholipase L1 (2-acylglycerophosphoglycerol, n-C12:0), EC 3.1.1.5
   1-Acyl-sn-glycero-3-phosphoglycerol (n-C12:0) + Water → laurate + Glycerophosphoglycerol + proton  (cytosol)
   Genes: SEEE1010_RS32460

162. Glycerophosphodiester phosphodiesterase (Glycerophosphoglycerol), EC 3.1.4.46
   Glycerophosphoglycerol + Water → Glycerol 3-phosphate + Glycerol + proton  (cytosol)
   Genes: SEEE1010_RS26590 or SEEE1010_RS27430

163. Lysophospholipase L1 (2-acylglycerophosphoglycerol, n-C14:0), EC 3.1.1.5
   1-Acyl-sn-glycero-3-phosphoglycerol (n-C14:0) + Water → Glycerophosphoglycerol + proton + tetradecanoate (n-C14:0)  (cytosol)
   Genes: SEEE1010_RS32460

164. Lysophospholipase L1 (2-acylglycerophosphoglycerol, n-C14:1), EC 3.1.1.5
   1-Acyl-sn-glycero-3-phosphoglycerol (n-C14:1) + Water → Glycerophosphoglycerol + proton + tetradecenoate (n-C14:1)  (cytosol)
   Genes: SEEE1010_RS32460

165. Lysophospholipase L1 (2-acylglycerophosphoglycerol, n-C16:0), EC 3.1.1.5
   1-Acyl-sn-glycero-3-phosphoglycerol (n-C16:0) + Water → Glycerophosphoglycerol + proton + Hexadecanoate (n-C16:0)  (cytosol)
   Genes: SEEE1010_RS32460

166. Lysophospholipase L1 (2-acylglycerophosphoglycerol, n-C16:1), EC 3.1.1.5
   1-Acyl-sn-glycero-3-phosphoglycerol (n-C16:1) + Water → Glycerophosphoglycerol + proton + Hexadecenoate (n-C16:1)  (cytosol)
   Genes: SEEE1010_RS32460

167. Lysophospholipase L1 (2-acylglycerophosphoglycerol, n-C18:0), EC 3.1.1.5
   1-Acyl-sn-glycero-3-phosphoglycerol (n-C18:0) + Water → Glycerophosphoglycerol + proton + octadecanoate (n-C18:0)  (cytosol)
   Genes: SEEE1010_RS32460

168. Lysophospholipase L1 (2-acylglycerophosphoglycerol, n-C18:1), EC 3.1.1.5
   1-Acyl-sn-glycero-3-phosphoglycerol (n-C18:1) + Water → Glycerophosphoglycerol + proton + octadecenoate (n-C18:1)  (cytosol)
   Genes: SEEE1010_RS32460

169. Lysophospholipase L2 (2-acylglycerophosphotidate, n-C12:0), EC 3.1.1.5
   2-dodecanoyl-sn-glycerol 3-phosphate + Water → laurate + Glycerol 3-phosphate + 2 proton  (cytosol)
   Genes: SEEE1010_RS32460

170. Lysophospholipase L2 (2-acylglycerophosphotidate, n-C14:0), EC 3.1.1.5
   2-tetradecanoyl-sn-glycerol 3-phosphate + Water → Glycerol 3-phosphate + 2 proton + tetradecanoate (n-C14:0)  (cytosol)
   Genes: SEEE1010_RS32460

171. Lysophospholipase L2 (2-acylglycerophosphotidate, n-C14:1), EC 3.1.1.5
   2-tetradec-7-enoyl-sn-glycerol 3-phosphate + Water → Glycerol 3-phosphate + 2 proton + tetradecenoate (n-C14:1)  (cytosol)
   Genes: SEEE1010_RS32460

172. Lysophospholipase L2 (2-acylglycerophosphotidate, n-C16:0), EC 3.1.1.5
   2-hexadecanoyl-sn-glycerol 3-phosphate + Water → Glycerol 3-phosphate + 2 proton + Hexadecanoate (n-C16:0)  (cytosol)
   Genes: SEEE1010_RS32460

173. Lysophospholipase L2 (2-acylglycerophosphotidate, n-C16:1), EC 3.1.1.5
   2-hexadec-9-enoyl-sn-glycerol 3-phosphate + Water → Glycerol 3-phosphate + 2 proton + Hexadecenoate (n-C16:1)  (cytosol)
   Genes: SEEE1010_RS32460

174. Lysophospholipase L2 (2-acylglycerophosphotidate, n-C18:0), EC 3.1.1.5
   2-octadecanoyl-sn-glycerol 3-phosphate + Water → Glycerol 3-phosphate + 2 proton + octadecanoate (n-C18:0)  (cytosol)
   Genes: SEEE1010_RS32460

175. Lysophospholipase L2 (2-acylglycerophosphotidate, n-C18:1), EC 3.1.1.5
   2-octadec-11-enoyl-sn-glycerol 3-phosphate + Water → Glycerol 3-phosphate + 2 proton + octadecenoate (n-C18:1)  (cytosol)
   Genes: SEEE1010_RS32460

176. Lysophospholipase L2 (2-acylglycerophosphoethanolamine, n-C12:0), EC 3.1.1.5
   2-Acyl-sn-glycero-3-phosphoethanolamine (n-C12:0) + Water → laurate + sn-Glycero-3-phosphoethanolamine + proton  (cytosol)
   Genes: SEEE1010_RS32460

177. Lysophospholipase L2 (2-acylglycerophosphoethanolamine, n-C14:0), EC 3.1.1.5
   2-Acyl-sn-glycero-3-phosphoethanolamine (n-C14:0) + Water → sn-Glycero-3-phosphoethanolamine + proton + tetradecanoate (n-C14:0)  (cytosol)
   Genes: SEEE1010_RS32460

178. Lysophospholipase L2 (2-acylglycerophosphoethanolamine, n-C14:1), EC 3.1.1.5
   2-Acyl-sn-glycero-3-phosphoethanolamine (n-C14:1) + Water → sn-Glycero-3-phosphoethanolamine + proton + tetradecenoate (n-C14:1)  (cytosol)
   Genes: SEEE1010_RS32460

179. Lysophospholipase L2 (2-acylglycerophosphoethanolamine, n-C16:0), EC 3.1.1.5
   2-Acyl-sn-glycero-3-phosphoethanolamine (n-C16:0) + Water → sn-Glycero-3-phosphoethanolamine + proton + Hexadecanoate (n-C16:0)  (cytosol)
   Genes: SEEE1010_RS32460

180. Lysophospholipase L2 (2-acylglycerophosphoethanolamine, n-C16:1), EC 3.1.1.5
   2-Acyl-sn-glycero-3-phosphoethanolamine (n-C16:1) + Water → sn-Glycero-3-phosphoethanolamine + proton + Hexadecenoate (n-C16:1)  (cytosol)
   Genes: SEEE1010_RS32460

181. Lysophospholipase L2 (2-acylglycerophosphoethanolamine, n-C18:0), EC 3.1.1.5
   2-Acyl-sn-glycero-3-phosphoethanolamine (n-C18:0) + Water → sn-Glycero-3-phosphoethanolamine + proton + octadecanoate (n-C18:0)  (cytosol)
   Genes: SEEE1010_RS32460

182. Lysophospholipase L2 (2-acylglycerophosphoethanolamine, n-C18:1), EC 3.1.1.5
   2-Acyl-sn-glycero-3-phosphoethanolamine (n-C18:1) + Water → sn-Glycero-3-phosphoethanolamine + proton + octadecenoate (n-C18:1)  (cytosol)
   Genes: SEEE1010_RS32460

183. Lysophospholipase L2 (2-acylglycerophosphoglycerol, n-C12:0), EC 3.1.1.5
   2-Acyl-sn-glycero-3-phosphoglycerol (n-C12:0) + Water → laurate + Glycerophosphoglycerol + proton  (cytosol)
   Genes: SEEE1010_RS32460

184. Lysophospholipase L2 (2-acylglycerophosphoglycerol, n-C14:0), EC 3.1.1.5
   2-Acyl-sn-glycero-3-phosphoglycerol (n-C14:0) + Water → Glycerophosphoglycerol + proton + tetradecanoate (n-C14:0)  (cytosol)
   Genes: SEEE1010_RS32460

185. Lysophospholipase L2 (2-acylglycerophosphoglycerol, n-C14:1), EC 3.1.1.5
   2-Acyl-sn-glycero-3-phosphoglycerol (n-C14:1) + Water → Glycerophosphoglycerol + proton + tetradecenoate (n-C14:1)  (cytosol)
   Genes: SEEE1010_RS32460

186. Lysophospholipase L2 (2-acylglycerophosphoglycerol, n-C16:0), EC 3.1.1.5
   2-Acyl-sn-glycero-3-phosphoglycerol (n-C16:0) + Water → Glycerophosphoglycerol + proton + Hexadecanoate (n-C16:0)  (cytosol)
   Genes: SEEE1010_RS32460

187. Lysophospholipase L2 (2-acylglycerophosphoglycerol, n-C16:1), EC 3.1.1.5
   2-Acyl-sn-glycero-3-phosphoglycerol (n-C16:1) + Water → Glycerophosphoglycerol + proton + Hexadecenoate (n-C16:1)  (cytosol)
   Genes: SEEE1010_RS32460

188. Lysophospholipase L2 (2-acylglycerophosphoglycerol, n-C18:0), EC 3.1.1.5
   2-Acyl-sn-glycero-3-phosphoglycerol (n-C18:0) + Water → Glycerophosphoglycerol + proton + octadecanoate (n-C18:0)  (cytosol)
   Genes: SEEE1010_RS32460

189. Lysophospholipase L2 (2-acylglycerophosphoglycerol, n-C18:1), EC 3.1.1.5
   2-Acyl-sn-glycero-3-phosphoglycerol (n-C18:1) + Water → Glycerophosphoglycerol + proton + octadecenoate (n-C18:1)  (cytosol)
   Genes: SEEE1010_RS32460